Glycerophospholipid metabolism in Helicobacter pylori
Subsystem of 210.8698 (emmamglass/PATHGENN), a genome-scale metabolic model of Helicobacter pylori. It holds 15 reactions and 11 genes.
The model file names no subsystems; reactions are grouped by the subsystem or pathway that their identifiers have in BiGG, VMH, KEGG or MetaCyc, so a group may be only a fragment of its pathway.
Gene identifiers with a prefix, such as hey:MWE_0058, appear to be sequence matches in KEGG and can belong to other species.

1. Phsophatidyl-L-serine carboxy-lyase, EC 4.1.1.65
   ps_BS + H+ <=> Phosphatidylethanolamine + CO2  (cytosol)
   Genes: hey:MWE_0058 or lbj:LBJ_1632

2. Phosphatidylethanolamine phosphatidohydrolase, EC 3.1.4.4
   H2O + Phosphatidylethanolamine <=> 1,2-diacyl-sn-glycerol 3-phosphate + H+ + Aminoethanol  (cytosol)
   Genes: hmr:Hipma_0927

3. Phosphatidylcholine phosphatidohydrolase, EC 3.1.4.4
   Lecithin + H2O <=> Choline + H+ + 1,2-diacyl-sn-glycerol 3-phosphate  (cytosol)
   Genes: hmr:Hipma_0927

4. CDPdiacylglycerol phosphatidylhydrolase, EC 3.6.1.26
   CDP-diacylglycerol + H2O <=> CMP + 2 H+ + 1,2-diacyl-sn-glycerol 3-phosphate  (cytosol)
   Genes: hhp:HPSH112_02650

5. CTP:phosphatidate cytidyltransferase, EC 2.7.7.41
   CTP + 1,2-diacyl-sn-glycerol 3-phosphate <=> PPi + CDP-diacylglycerol  (cytosol)
   Genes: hpo:HMPREF4655_20456

6. CDPdiacylglycerol:sn-glycerol-3-phosphate 3-phosphatidyltransferase, EC 2.7.8.5
   Glycerol-3-phosphate + CDP-diacylglycerol <=> CMP + H+ + Phosphatidylglycerophosphate  (cytosol)
   Genes: hpx:HMPREF0462_0491

7. Phosphatidylglycerophosphate phosphohydrolase, EC 3.1.3.27
   Phosphatidylglycerophosphate + H2O <=> Phosphate + Phosphatidylglycerol  (cytosol)
   Genes: hpyg:HPOKI673_03720

8. cardiolipin synthase, EC 2.7.8.-
   2 Phosphatidylglycerol <=> Glycerol + Cardiolipin  (cytosol)
   Genes: fne:FSDG_00540

9. Phosphatidylethanolamine 2-acylhydrolase, EC 3.1.1.4
   H2O + Phosphatidylethanolamine <=> L-2-Lysophosphatidylethanolamine + Carboxylic acid + H+  (cytosol)
   Genes: hex:HPF57_0530 or hpyl:HPOK310_0826

10. Phosphatidylserine 1-acylhydrolase, EC 3.1.1.32
   H2O + ps_BS <=> 2-Acyl-sn-glycero-3-phosphoserine + Carboxylic acid + H+  (cytosol)
   Genes: hex:HPF57_0530 or hpyl:HPOK310_0826

11. Phosphatidylethanolamine 1-acylhydrolase, EC 3.1.1.32
   H2O + Phosphatidylethanolamine <=> L-1-Lysophosphatidylethanolamine + Carboxylic acid + H+  (cytosol)
   Genes: hex:HPF57_0530 or hpyl:HPOK310_0826

12. Phosphatidylcholine 2-acylhydrolase, EC 3.1.1.4
   H2O + Lecithin <=> 2-Lysolecithin + Fatty acid + H+  (cytosol)
   Genes: hex:HPF57_0530 or hpyl:HPOK310_0826

13. Phosphatidylcholine 1-acylhydrolase, EC 3.1.1.32
   H2O + Lecithin <=> 3-Lysolecithin + H+ + Fatty acid  (cytosol)
   Genes: hex:HPF57_0530 or hpyl:HPOK310_0826

14. 1.1.1.8-RXN, EC 1.1.1.94
   Glycerol-3-phosphate + NAD <=> NADH + H+ + Glycerone-phosphate  (cytosol)
   Genes: hhq:HPSH169_04890

15. Glycerol-3-Phosphate Dehydrogenase (Nad(P)+)-(Nadp), EC 1.1.1.94
   NADP + Glycerol-3-phosphate <=> NADPH + H+ + Glycerone-phosphate  (cytosol)
   Genes: hhq:HPSH169_04890